Cysteine and methionine metabolism in Lacticaseibacillus saniviri JCM 17471 = DSM 24301
Subsystem of 1293598.4 (emmamglass/ProbioticsAndWomensHealth), a genome-scale metabolic model of Lacticaseibacillus saniviri JCM 17471 = DSM 24301. It holds 19 reactions and 21 genes.
The model file names no subsystems; reactions are grouped by the subsystem or pathway that their identifiers have in BiGG, VMH, KEGG or MetaCyc, so a group may be only a fragment of its pathway.
Gene identifiers with a prefix, such as lcs:LCBD_0406, appear to be sequence matches in KEGG and can belong to other species.

1. L-Cysteine Hydrogen-Sulfide-Lyase (Deaminating; Pyruvate-Forming) (rxn33352_c), EC 4.1.99.1, 4.4.1.1, 4.4.1.28
   L-Cysteine + H2O -> NH3 + Pyruvate + H+ + H2S  (cytosol)
   Genes: lcs:LCBD_0406 or tta:Theth_1508 or lpg:BB562_01135

2. L-Cystine L-Cysteine-Lyase (Deaminating) (rxn01735_c), EC 4.4.1.1, 4.4.1.8
   L-Cystine + H2O <-> Thiocysteine + NH3 + Pyruvate  (cytosol)
   Genes: lcs:LCBD_0406 or tta:Theth_1508 or lpg:BB562_01135

3. 3-Mercaptopyruvate:cyanide sulfurtransferase (rxn02229_c), EC 2.8.1.2
   Sulfite + Mercaptopyruvate <-> H2S2O3 + Pyruvate  (cytosol)

4. Beta-cystathionase (rxn30634_c), EC 4.4.1.8
   (2R)-2-azaniumyl-4-{[(2R)-2-azaniumyl-2-carboxylatoethyl]sulfanyl}butanoate + H2O -> NH3 + Pyruvate + Homocysteine  (cytosol)
   Genes: lcs:LCBD_0406 or tta:Theth_1508 or lpg:BB562_01135

5. 5-Methyltetrahydrofolate:L-homocysteine S-methyltransferase (rxn35345_c), EC 2.1.1.13
   Homocysteine + 5-Methyltetrahydrofolate <-> L-Methionine + Tetrahydrofolate  (cytosol)
   Genes: daa:AKL17_2636

6. Methionine Adenosyltransferase (rxn28979_c), EC 2.5.1.6
   H2O + ATP + L-Methionine -> S-Adenosyl-L-methionine + Phosphate + PPi + H+  (cytosol)
   Genes: lrh:LGG_00842

7. DNA (cytosine-5-)-methyltransferase (rxn35283_c), EC 2.1.1.37
   DNA cytosine + S-Adenosyl-L-methionine <-> DNA 5-methylcytosine + S-Adenosyl-homocysteine + H+  (cytosol)
   Genes: dsw:QR90_05065

8. S-Adenosyl-L-homocysteine homocysteinylribohydrolase (rxn00143_c), EC 3.2.2.9
   S-Adenosyl-homocysteine + H2O <-> S-Ribosylhomocysteine + Adenine  (cytosol)
   Genes: lcl:LOCK919_1470

9. 5'-methylthioadenosine nucleosidase (rxn30734_c), EC 3.2.2.16, 3.2.2.9
   5-Methylthioadenosine + H2O <-> 5-Methylthio-D-ribose + Adenine  (cytosol)
   Genes: lcl:LOCK919_1470

10. S-Methyl-5'-Thioadenosine:Phosphate S-Methyl-5-Thio-Alpha-D-Ribosyl-Transferase (rxn01022_c), EC 2.4.2.28
   methylthioribose-1-phosphate + Adenine -> Phosphate + 5-Methylthioadenosine  (cytosol)
   Genes: thef:E1B22_09150

11. Putrescine Aminopropyltransferase (rxn28988_c), EC 2.5.1.16
   S-Adenosylmethioninamine + Putrescine <-> Spermidine + H+ + 5-Methylthioadenosine  (cytosol)
   Genes: dat:HRM2_06250

12. S-Adenosylmethioninamine:Spermidine 3-Aminopropyltransferase (rxn34576_c), EC 2.5.1.16, 2.5.1.22
   Spermine + H+ + 5-Methylthioadenosine <-> Spermidine + S-Adenosylmethioninamine  (cytosol)
   Genes: dat:HRM2_06250

13. L-Methionine methanethiol-lyase (deaminating) (rxn30731_c), EC 4.4.1.11
   H2O + L-Methionine -> MTTL + NH3 + 2-Oxobutyrate  (cytosol)
   Genes: ppu:PP_1308

14. 2-keto-4-methylthiobutyrate transamination (rxn32249_c), EC 2.6.1.5, 2.6.1.57
   4-methylthio 2-oxobutyrate + L-Glutamate <-> 2-Oxoglutarate + L-Methionine  (cytosol)
   Genes: lro:LOCK900_2894 or mdv:C5Q96_00430

15. L-cysteine:2-oxoglutarate aminotransferase (rxn15091_c), EC 2.6.1.1
   2-Oxoglutarate + L-Cysteine <-> D-Glutamate + Mercaptopyruvate  (cytosol)

16. 3-Mercaptolactate:NAD+ oxidoreductase (rxn02228_c), EC 1.1.1.27
   3-Mercaptolactate + NAD <-> Mercaptopyruvate + NADH + H+  (cytosol)
   Genes: lro:LOCK900_1293 or lca:LSEI_2549 or lbt:AYR52_11570

17. L-methionine:oxidized-thioredoxin S-oxidoreductase (rxn06077_c), EC 1.8.4.13, 1.8.4.14
   H2O + L-Methionine + trdox <-> L-Methionine S-oxide + trdrd  (cytosol)
   Genes: lrl:LC705_01271

18. L-Serine hydro-lyase (deaminating) (rxn00426_c), EC 4.3.1.17
   L-Serine <-> Dehydroalanine + H2O  (cytosol)
   Genes: lko:ABN16_07525 or lrh:LGG_01216 or lcy:LC20004_13900

19. Serine Acetyltransferase (rxn27109_c), EC 2.3.1.30
   Acetyl-CoA + L-Serine <-> O-Acetyl-L-serine + CoA  (cytosol)
   Genes: lros:LROSL1_2464 or mpl:Mpal_1220